A KEGG organism pathway
Organism: Streptomyces sp. FR-008 (Prokaryotes > Bacteria > Actinomycetota > Streptomyces)
Projected from a reference pathway through KEGG orthologs, so not all of it need apply to this organism.
Only part of this genome's gene assignments is listed here.

[Reactions]
2-Deoxy-5-keto-D-gluconic acid => 2-Deoxy-5-keto-D-gluconic acid 6-phosphate. 2-Deoxy-5-keto-D-gluconic acid + ATP <=> 2-Deoxy-5-keto-D-gluconic acid 6-phosphate + ADP (R05661, EC 2.7.1.92). Catalysed by 5-dehydro-2-deoxygluconokinase: SFR_4969.
3-Oxopropanoate => Acetyl-CoA. 3-Oxopropanoate + CoA + NAD+ <=> Acetyl-CoA + CO2 + NADH + H+ (R00705, EC 1.2.1.18, 1.2.1.27). Catalysed by malonate-semialdehyde dehydrogenase (acetylating) / methylmalonate-semialdehyde dehydrogenase: mmsA (SFR_0436), msdA (SFR_4973).
3-Oxopropanoate => Acetyl-CoA. 3-Oxopropanoate + CoA + NADP+ <=> Acetyl-CoA + CO2 + NADPH + H+ (R00706, EC 1.2.1.18). Catalysed by malonate-semialdehyde dehydrogenase (acetylating) / methylmalonate-semialdehyde dehydrogenase: mmsA, msdA.
Glycerone phosphate => D-Glyceraldehyde 3-phosphate. D-Glyceraldehyde 3-phosphate <=> Glycerone phosphate (R01015, EC 5.3.1.1). Catalysed by triosephosphate isomerase (TIM): tpiA (SFR_5761).
1D-myo-Inositol 3-phosphate => 1-Phosphatidyl-1D-myo-inositol 3-phosphate. 1D-myo-Inositol 3-phosphate + CDP-diacylglycerol <=> 1-Phosphatidyl-1D-myo-inositol 3-phosphate + CMP (R13328, EC 2.7.8.-). Catalysed by phosphatidylinositol phosphate synthase: SFR_6196.

Name of this pathway: Inositol phosphate metabolism - Streptomyces sp. FR-008
KEGG pathway stfr00562
Class: Metabolism > Carbohydrate metabolism
